46506.0 (lanl/friendlyNets): Terpenoid backbone biosynthesis
Organism: Bacteroides stercoris
13 reactions and 8 genes.
The model file names no subsystems; reactions are grouped by the subsystem or pathway that their identifiers have in BiGG, VMH, KEGG or MetaCyc, so a group may be only a fragment of its pathway.

1. 1-Deoxy-D-xylulose-5-phosphate isomeroreductase (rxn03958_c0), EC 1.1.1.267
   2-C-methyl-D-erythritol4-phosphate + NADP <-> NADPH + H+ + 1-deoxy-D-xylulose5-phosphate  (cytosol)
   Genes: UBE42573.1

2. CTP: 2-C-Methyl-D-erythritol 4-phosphate cytidylyltransferase (rxn03907_c0), EC 2.7.7.60
   CTP + 2-C-methyl-D-erythritol4-phosphate -> PPi + 4--cytidine5-diphospho-2-C-methyl-D-erythritol  (cytosol)
   Genes: UBE40929.1

3. ATP:4-(Cytidine 5'-diphospho)-2-C-methyl-D-erythritol 2-phosphotransferase (rxn03908_c0), EC 2.7.1.148
   4--cytidine5-diphospho-2-C-methyl-D-erythritol + ATP -> ADP + H+ + 2-phospho-4--cytidine5-diphospho-2-C-methyl-D-erythritol  (cytosol)
   Genes: UBE41918.1

4. 2-Phospho-4-(cytidine 5'-diphospho)-2-C-methyl-D-erythritol CMP-lyase (cyclizing) (rxn03910_c0), EC 4.6.1.12
   2-phospho-4--cytidine5-diphospho-2-C-methyl-D-erythritol <-> 2-C-methyl-D-erythritol2-4-cyclodiphosphate + CMP  (cytosol)
   Genes: UBE40867.1

5. (E)-4-hydroxy-3-methylbut-2-en-1-yl-diphosphate:oxidized ferredoxinoxidoreductase (hydrating) (rxn14070_c0), EC 1.17.7.1
   2 H+ + 2-C-methyl-D-erythritol2-4-cyclodiphosphate + 2 Reducedferredoxin -> H2O + 1-Hydroxy-2-methyl-2-butenyl 4-diphosphate + 2 Oxidizedferredoxin  (cytosol)

6. 1-hydroxy-2-methyl-2-(E)-butenyl 4-diphosphate reductase (dmpp) (rxn08352_c0), EC 1.17.1.2
   1-Hydroxy-2-methyl-2-butenyl 4-diphosphate + NADH + H+ -> H2O + NAD + DMAPP  (cytosol)
   Genes: UBE42637.1

7. Isopentenyl-diphosphate delta3-delta2-isomerase (rxn00830_c0), EC 5.3.3.2
   Isopentenyldiphosphate <-> DMAPP  (cytosol)
   Genes: UBE42732.1 or UBE40965.1

8. Dimethylallyl-diphosphate:isopentenyl-diphosphate (rxn01213_c0), EC 2.5.1.1
   Isopentenyldiphosphate + DMAPP -> Geranyldiphosphate + PPi + H+  (cytosol)

9. Geranyl-diphosphate:isopentenyl-diphosphate geranyltrans-transferase (rxn01466_c0), EC 2.5.1.10
   Isopentenyldiphosphate + Geranyldiphosphate -> PPi + H+ + Farnesyldiphosphate  (cytosol)

10. trans,trans-Farnesyl-diphosphate:isopentenyl-diphosphate farnesyltranstransferase (rxn01486_c0), EC 2.5.1.29
   Isopentenyldiphosphate + Farnesyldiphosphate -> Geranylgeranyl diphosphate + PPi + H+  (cytosol)
   Genes: UBE42634.1

11. (2E,6E)-farnesyl-diphosphate:isopentenyl-diphosphate farnesyltranstransferase (adding 4 isopentenyl units) (rxn16108_c0), EC 2.5.1.30
   4 Isopentenyldiphosphate + Farnesyldiphosphate -> 4 PPi + 4 H+ + all-trans-Heptaprenyl diphosphate  (cytosol)

12. isopentenyl-diphosphate:NAD(P)+ oxidoreductase (rxn04113_c0), EC 1.17.1.2
   NADPH + H+ + 1-Hydroxy-2-methyl-2-butenyl 4-diphosphate -> H2O + NADP + Isopentenyldiphosphate  (cytosol)
   Genes: UBE42637.1

13. (2E,6E)-farnesyl-diphosphate:isopentenyl-diphosphate cistransferase (adding 8 isopentenyl units) (rxn04308_c0), EC 2.5.1.31
   7 Isopentenyldiphosphate + trans,trans,cis-Geranylgeranyl diphosphate -> 7 PPi + 7 H+ + Bactoprenyl diphosphate  (cytosol)